AGORA2 Escherichia coli 3003: Drug metabolism
Organism: Escherichia coli 3003
182 reactions and 4 genes.

1. 1-hydroxy S-ibuprofen beta-glucuronidase
   1-hydroxy S-ibuprofen-glucuronide + H2O → 1-hydroxy S-ibuprofen + D-glucuronate + H+  (cytosol)
   Genes: 869692.4.3388_56.peg

2. 1-OH-midazolam-glucuronide beta-glucuronidase
   1-OH-midazolam-glucuronide + H2O → 1-OH-midazolam + D-glucuronate  (cytosol)
   Genes: 869692.4.3388_56.peg

3. 2-hydroxy-atorvastatin-acyl-glucuronide beta-glucuronidase
   2-hydroxy-atorvastatin-acyl-glucuronide + H2O → 2-hydroxy-atorvastatin-acid / ortho-hydroxy-atorvastatin acid + D-glucuronate + H+  (cytosol)
   Genes: 869692.4.3388_56.peg

4. 2-hydroxy-atorvastatin-lactone-glucuronide beta-glucuronidase
   2-hydroxy-atorvastatin-lactone-glucuronide + H2O → 2-hydroxy-atorvastatin-lactone / ortho-hydroxy-atorvastatin lactone + D-glucuronate  (cytosol)
   Genes: 869692.4.3388_56.peg

5. 2-hydroxy-S-ibuprofen beta-glucuronidase
   2-hydroxy S-ibuprofen-glucuronide + H2O → 2-hydroxy-S-ibuprofen + D-glucuronate + H+  (cytosol)
   Genes: 869692.4.3388_56.peg

6. 2-Hydroxy Carbamazepine Glucuronide beta-glucuronidase
   2-Hydroxy Carbamazepine Glucuronide + H2O → 2-Hydroxycarbamazepine + D-glucuronate  (cytosol)
   Genes: 869692.4.3388_56.peg

7. 2-Hydroxymetronidazole Glucuronide beta-glucuronidase
   2-Hydroxymetronidazole Glucuronide + H2O → 2-Hydroxymetronidazole + D-glucuronate  (cytosol)
   Genes: 869692.4.3388_56.peg

8. 3-hydroxy S-ibuprofen beta-glucuronidase
   3-hydroxy S-ibuprofen-glucuronide + H2O → 3-hydroxy S-ibuprofen + D-glucuronate + H+  (cytosol)
   Genes: 869692.4.3388_56.peg

9. 3-Hydroxy Carbamazepine Glucuronide beta-glucuronidase
   3-Hydroxy Carbamazepine Glucuronide + H2O → 3-Hydroxycarbamazepine + D-glucuronate  (cytosol)
   Genes: 869692.4.3388_56.peg

10. 3-Hydroxydesloratadine Glucuronide beta-glucuronidase
   3-Hydroxydesloratadine Glucuronide + H2O → 3-Hydroxydesloratadine + D-glucuronate  (cytosol)
   Genes: 869692.4.3388_56.peg

11. 3-Hydroxy N-Desethylamiodarone Glucuronide (3-Hydroxy_MDEA_Glc) (M15) beta-glucuronidase
   3-Hydroxy N-Desethylamiodarone Glucuronide (3-Hydroxy_MDEA_Glc) (M15) + H2O → 3-Hydroxy N-Desethylamiodarone (3-Hydroxy_MDEA) (M8) + D-glucuronate  (cytosol)
   Genes: 869692.4.3388_56.peg

12. 3-Hydroxymorphinan O-Glucuronide beta-glucuronidase
   3-Hydroxymorphinan O-Glucuronide + H2O → 3-Hydroxymorphinan + D-glucuronate  (cytosol)
   Genes: 869692.4.3388_56.peg

13. 4-Dehydroxytempol 1-O-Glucuronide beta-glucuronidase
   4-Dehydroxytempol 1-O-Glucuronide + H2O → 4-Dehydroxytempol + D-glucuronate + H+  (cytosol)
   Genes: 869692.4.3388_56.peg

14. 4-OH-midazolam-glucuronide beta-glucuronidase
   4-OH-midazolam-glucuronide + H2O → 4-OH-midazolam + D-glucuronate  (cytosol)
   Genes: 869692.4.3388_56.peg

15. 4-Hydroxydiclofenac Glucuronide beta-glucuronidase
   4-Hydroxydiclofenac Glucuronide + H2O → 4-Hydroxydiclofenac + D-glucuronate + H+  (cytosol)
   Genes: 869692.4.3388_56.peg

16. 4-Hydroxybenzyl Ketoprofen Glucuronide beta-glucuronidase
   4-Hydroxybenzyl Ketoprofen Glucuronide + H2O → 4-Hydroxybenzyl Ketoprofen + D-glucuronate + H+  (cytosol)
   Genes: 869692.4.3388_56.peg

17. 4-Hydroxy Levamisole Glucuronide beta-glucuronidase
   4-Hydroxy Levamisole Glucuronide + H2O → 4-Hydroxy Levamisole (M1) + D-glucuronate  (cytosol)
   Genes: 869692.4.3388_56.peg

18. 4-Hydroxymethamphetamine Glucuronide beta-glucuronidase
   4-Hydroxymethamphetamine Glucuronide + H2O → 4-Hydroxymethamphetamine + D-glucuronate + H+  (cytosol)
   Genes: 869692.4.3388_56.peg

19. 4-Hydroxypropranolol Glucuronide beta-glucuronidase
   4-Hydroxypropranolol Glucuronide + H2O → 4-Hydroxypropanolol + D-glucuronate  (cytosol)
   Genes: 869692.4.3388_56.peg

20. 4-Hydroxy Triazolam Glucuronide beta-glucuronidase
   4-Hydroxy Triazolam Glucuronide + H2O → 4-Hydroxytriazolam + D-glucuronate  (cytosol)
   Genes: 869692.4.3388_56.peg

21. 4-Hydroxyvoriconazole Glucuronide beta-glucuronidase
   4-Hydroxyvoriconazole Glucuronide + H2O → 4-Hydroxyvoriconazole + D-glucuronate + H+  (cytosol)
   Genes: 869692.4.3388_56.peg

22. Dihydrouracil Dehydrogenase (NADP) (5,6-dihydro-fluorouracil)
   5,6-Dihydro-5-fluorouracil + NADP+ ⇌ 5-Fluorouracil + H+ + NADPH  (cytosol)
   Genes: 869692.4.2430_36.peg

23. 5-hydroxy-fluvastatin-glucuronide beta-glucuronidase
   5-hydroxy-fluvastatin-glucuronide + H2O → 5-hydroxy-fluvastatin + D-glucuronate  (cytosol)
   Genes: 869692.4.3388_56.peg

24. 5-Hydroxy-Sulfapyridine-O-Glucuronide beta-glucuronidase
   5-Hydroxy-Sulfapyridine-O-Glucuronide + H2O → 5-Hydroxy-Sulfapyridine + D-glucuronate + H+  (cytosol)
   Genes: 869692.4.3388_56.peg

25. 6-beta-OH-gliclazide-glucuronide beta-glucuronidase
   6-beta-OH-gliclazide-glucuronide + H2O → 6-beta-OH-gliclazide + D-glucuronate  (cytosol)
   Genes: 869692.4.3388_56.peg

26. 6-hydroxy-fluvastatin-glucuronide beta-glucuronidase
   6-hydroxy-fluvastatin-glucuronide + H2O → 6-hydroxy-fluvastatin + D-glucuronate  (cytosol)
   Genes: 869692.4.3388_56.peg

27. 7-beta-OH-gliclazide beta-glucuronidase
   7-beta-OH-gliclazide-glucuronide + H2O → 7-beta-OH-gliclazide + D-glucuronate  (cytosol)
   Genes: 869692.4.3388_56.peg

28. 7-hydroxy-Efavirenz Glucuronide beta-glucuronidase
   7-hydroxy-Efavirenz Glucuronide + H2O → 7-hydroxy-Efavirenz + D-glucuronate + H+  (cytosol)
   Genes: 869692.4.3388_56.peg

29. 8 14-Dihydroxyefavirenz Glucuronide beta-glucuronidase
   8,14-Dihydroxyefavirenz Glucuronide + H2O → 8,14-Dihydroxyefavirenz + D-glucuronate + H+  (cytosol)
   Genes: 869692.4.3388_56.peg

30. 8-hydroxy-Efavirenz Glucuronide beta-glucuronidase
   8-hydroxy-Efavirenz Glucuronide + H2O → 8-hydroxy-Efavirenz + D-glucuronate + H+  (cytosol)
   Genes: 869692.4.3388_56.peg

31. 5-aminosalicylic acid acetylation
   5-Aminosalicylic Acid (Mesalamine) + Acetyl-CoA → N-Acetyl-5-Aminosalicylic Acid + CoA  (cytosol)
   Genes: 869692.4.3537_48.peg

32. Acetaminophen glucuronide beta-glucuronidase
   Acetaminophen glucuronide + H2O → acetaminophen/ paracetamol + D-glucuronate  (cytosol)
   Genes: 869692.4.3388_56.peg

33. Acetaminophen Glucuronide beta-glucuronidase
   Acetaminophen Glucuronide + H2O → acetaminophen/ paracetamol + D-glucuronate  (cytosol)
   Genes: 869692.4.3388_56.peg

34. Acetyl 4-Aminobenzoylglycine Glucuronide beta-glucuronidase
   Acetyl 4-Aminobenzoylglycine Glucuronide + H2O → Acetyl 4-Aminobenzoylglycine + D-glucuronate  (cytosol)
   Genes: 869692.4.3388_56.peg

35. Glycerone Phosphate Phosphohydrolase (Fostamatinib), periplasmatic
   O2 [periplasm] + R788 (Fostamatinib) [periplasm] → CO2 [periplasm] + H+ [cytosol] + phosphate [cytosol] + R406 [periplasm]

36. 4-Hydroxyalprazolam Glucuronide beta-glucuronidase
   4-Hydroxyalprazolam Glucuronide + H2O → 4-Hydroxyalprazolam + D-glucuronate  (cytosol)
   Genes: 869692.4.3388_56.peg

37. Alpha-Hydroxyalprazolam Glucuronide beta-glucuronidase
   Alpha-Hydroxyalprazolam Glucuronide + H2O → Alpha-Hydroxyalprazolam + D-glucuronate  (cytosol)
   Genes: 869692.4.3388_56.peg

38. Desmethylalfentanil Glucuronide (AM14 Glucuronide) beta-glucuronidase
   Desmethylalfentanil Glucuronide (AM14 Glucuronide) + H2O → Desmethylalfentanil (AM14) + D-glucuronate + H+  (cytosol)
   Genes: 869692.4.3388_56.peg

39. AM1c-glucuronide (cyclosporine) beta-glucuronidase
   AM1c-glucuronide (cyclosporine) + H2O → AM1c (cyclosporine) + D-glucuronate  (cytosol)
   Genes: 869692.4.3388_56.peg

40. N-(4-Hydroxyphenyl)Propanamide Glucuronide (AM5 Glucuronide) beta-glucuronidase
   N-(4-Hydroxyphenyl)Propanamide Glucuronide (AM5 Glucuronide) + H2O → N-(4-Hydroxyphenyl)Propanamide (AM5) + D-glucuronate + H+  (cytosol)
   Genes: 869692.4.3388_56.peg

41. Desmethylnoralfentanil Glucuronide (AM6 Glucuronide) beta-glucuronidase
   Desmethylnoralfentanil Glucuronide (AM6 Glucuronide) + H2O → Desmethylnoralfentanil (AM6) + D-glucuronate + H+  (cytosol)
   Genes: 869692.4.3388_56.peg

42. Carboxylamiodarone Glucuronide (M19) beta-glucuronidase
   Carboxylamiodarone Glucuronide (M19) + H2O → Carboxylamiodarone (M12) + D-glucuronate + H+  (cytosol)
   Genes: 869692.4.3388_56.peg

43. Amiodarone Glucuronide (M16) beta-glucuronidase
   Amiodarone Glucuronide (M16) + H2O → Amiodarone + D-glucuronate + H+  (cytosol)
   Genes: 869692.4.3388_56.peg

44. Amantadine M6 Glucuronide beta-glucuronidase
   Amantadine M6 Glucuronide + H2O → Oxidation Product Of M3 M6 + D-glucuronate  (cytosol)
   Genes: 869692.4.3388_56.peg

45. 4-Aminobenzoylglycine Glucuronide beta-glucuronidase
   4-Aminobenzoylglycine Glucuronide + H2O → 4-Aminobenzoylglycine + D-glucuronate  (cytosol)
   Genes: 869692.4.3388_56.peg

46. atorvastatin-acyl-glucuronide / G2 beta-glucuronidase
   atorvastatin-acyl-glucuronide / G2 → atorvastatin-lactone + D-glucuronate  (cytosol)
   Genes: 869692.4.3388_56.peg

47. atorvastatin-ether-glucuronide -G1 beta-glucuronidase
   atorvastatin-ether-glucuronide -G1 + 2 H2O → atorvastatin-acid + 2 D-glucuronate  (cytosol)
   Genes: 869692.4.3388_56.peg

48. atorvastatin-lactone-ether-glucuronide / G3 beta-glucuronidase
   atorvastatin-lactone-ether-glucuronide / G3 + H2O → atorvastatin-lactone + D-glucuronate  (cytosol)
   Genes: 869692.4.3388_56.peg

49. Bis-(P-Hydroxy-Phenyl)-Pyridyl-2-Methane Glucuronide beta-glucuronidase
   Bis-(P-Hydroxy-Phenyl)-Pyridyl-2-Methane Glucuronide + H2O → (Bis-(P-Hydroxyphenyl)-Pyridyl-2-Methane + D-glucuronate + H+  (cytosol)
   Genes: 869692.4.3388_56.peg

50. BILR M10 beta-glucuronidase
   BILR M10 + H2O → BILR 355 + D-glucuronate + H+  (cytosol)
   Genes: 869692.4.3388_56.peg

51. BILR M12 beta-glucuronidase
   BILR M12 + H2O → BILR M7 + D-glucuronate + H+  (cytosol)
   Genes: 869692.4.3388_56.peg

52. BILR M15 beta-glucuronidase
   BILR M15 + H2O → BILR M14 + D-glucuronate + H+  (cytosol)
   Genes: 869692.4.3388_56.peg

53. BILR M16 beta-glucuronidase
   BILR M16 + H2O → BILR 355 + D-glucuronate + H+  (cytosol)
   Genes: 869692.4.3388_56.peg

54. Bosentan Glucuronide beta-glucuronidase
   Bosentan Glucuronide + H2O → Bosentan + D-glucuronate + H+  (cytosol)
   Genes: 869692.4.3388_56.peg

55. Benzoic Acid Glucuronide beta-glucuronidase
   Benzoic Acid Glucuronide + H2O → benzoate + D-glucuronate + H+  (cytosol)
   Genes: 869692.4.3388_56.peg

56. S-carboxy ibuprofen beta-glucuronidase
   S-carboxy ibuprofen glucuronide + H2O → S-carboxy ibuprofen + D-glucuronate + H+  (cytosol)
   Genes: 869692.4.3388_56.peg

57. Carbamazepine Glucuronide beta-glucuronidase
   Carbamazepine Glucuronide + H2O → Carbamazepine + D-glucuronate  (cytosol)
   Genes: 869692.4.3388_56.peg

58. Cytochrome Cbb3 oxidase (Ubiquinol), periplasmatic
   4 H+ [cytosol] + 0.5 O2 [cytosol] + Ubiquinol-8 [cytosol] → H2O [cytosol] + 4 H+ [periplasm] + Ubiquinone-8 [cytosol]

59. CD6168 Glucuronide beta-glucuronidase
   CD6168 Glucuronide + H2O → CD6168 + D-glucuronate + 2 H+  (cytosol)
   Genes: 869692.4.3388_56.peg

60. Chloramphenicol 3-Glucuronide beta-glucuronidase
   Chloramphenicol 3-Glucuronide + H2O → Chloramphenicol + D-glucuronate  (cytosol)
   Genes: 869692.4.3388_56.peg

61. Carboxycelecoxib Glucuronide beta-glucuronidase
   Carboxycelecoxib Glucuronide + H2O → Carboxycelecoxib + D-glucuronate + H+  (cytosol)
   Genes: 869692.4.3388_56.peg

62. Celecoxib Glucuronide beta-glucuronidase
   Celecoxib Glucuronide + H2O → Celecoxib + D-glucuronate  (cytosol)
   Genes: 869692.4.3388_56.peg

63. Clopidogrel Acyl-Beta-D-Glucuronide beta-glucuronidase
   Clopidogrel Acyl-Beta-D-Glucuronide + H2O → Clopidogrel Carboxylic Acid + D-glucuronate  (cytosol)
   Genes: 869692.4.3388_56.peg

64. cerivastatin-M1-glucuronide beta-glucuronidase
   cerivastatin-M1-glucuronide + H2O → cerivastatin-M1 + D-glucuronate  (cytosol)
   Genes: 869692.4.3388_56.peg

65. cerivastatin-M23-glucuronide beta-glucuronidase
   cerivastatin-M23-glucuronide + H2O → cerivastatin-M23 + D-glucuronate  (cytosol)
   Genes: 869692.4.3388_56.peg

66. Deaminated Amiodarone Glucuronide (M14) beta-glucuronidase
   Deaminated Amiodarone Glucuronide (M14) + H2O → Deaminated Amiodarone (M5) + D-glucuronate  (cytosol)
   Genes: 869692.4.3388_56.peg

67. Diclofenac Acyl Glucuronide beta-glucuronidase
   Diclofenac Acyl Glucuronide + H2O → Diclofenac + D-glucuronate + H+  (cytosol)
   Genes: 869692.4.3388_56.peg

68. Di-N-Desethylamiodarone Glucuronide Conjugate (DDEA_Glc) beta-glucuronidase
   Di-N-Desethylamiodarone Glucuronide Conjugate (DDEA_Glc) + H2O → Di-N-Desethylamiodarone (DDEA) + D-glucuronate  (cytosol)
   Genes: 869692.4.3388_56.peg

69. Desmethylastemozole Glucuronide beta-glucuronidase
   Desmethylastemozole Glucuronide + H2O → Desmethylastemizole + D-glucuronate  (cytosol)
   Genes: 869692.4.3388_56.peg

70. Digoxin 16-Glucuronide beta-glucuronidase
   Digoxin 16-Glucuronide + H2O → Digoxin + D-glucuronate + H+  (cytosol)
   Genes: 869692.4.3388_56.peg

71. Deleobuvir Glucuronide beta-glucuronidase
   Deleobuvir Glucuronide + H2O → Deleobuvir + D-glucuronate + 2 H+  (cytosol)
   Genes: 869692.4.3388_56.peg

72. Donepezil Metabolite M11 beta-glucuronidase
   Donepezil Metabolite M11 + H2O → 6-O-Desmethyldonepezil + D-glucuronate  (cytosol)
   Genes: 869692.4.3388_56.peg

73. Donepezil Metabolite M12 beta-glucuronidase
   Donepezil Metabolite M12 + H2O → 5-O-Desmethyl Donepezil + D-glucuronate  (cytosol)
   Genes: 869692.4.3388_56.peg

74. Donepezil Metabolite M13 beta-glucuronidase
   Donepezil Metabolite M13 + H2O → Donepezil Metabolite M9 + D-glucuronate  (cytosol)
   Genes: 869692.4.3388_56.peg

75. Donepezil Metabolite M14 beta-glucuronidase
   Donepezil Metabolite M14 + H2O → Donepezil Metabolite M9 + D-glucuronate  (cytosol)
   Genes: 869692.4.3388_56.peg

76. Etravarine Dihydroxylated Glucuronide beta-glucuronidase
   Etravarine Dihydroxylated Glucuronide + H2O → Etravarine Dihydroxylated (M4, M5, M6) + D-glucuronate + H+  (cytosol)
   Genes: 869692.4.3388_56.peg

77. Dihydroxyvoriconazole Glucuronide beta-glucuronidase
   Dihydroxyvoriconazole Glucuronide + H2O → Dihydroxyvoriconazole + D-glucuronate + H+  (cytosol)
   Genes: 869692.4.3388_56.peg

78. Dextrorphan O-Glucuronide beta-glucuronidase
   Dextrorphan O-Glucuronide + H2O → Dextrorphan + D-glucuronate + H+  (cytosol)
   Genes: 869692.4.3388_56.peg

79. Efavirenz Glucuronide beta-glucuronidase
   Efavirenz Glucuronide + H2O → Efavirenz + D-glucuronate + H+  (cytosol)
   Genes: 869692.4.3388_56.peg

80. Eltrombopag Glucuronide (M2) beta-glucuronidase
   Eltrombopag Glucuronide (M2) + H2O → Eltrombopag + D-glucuronate + H+  (cytosol)
   Genes: 869692.4.3388_56.peg

81. Eltrombopag M4 (Glucuronide Conjugate) beta-glucuronidase
   Eltrombopag M4 (Glucuronide Conjugate) + H2O → D-glucuronate + H+ + Sb_Y (Intermediate Of M4)  (cytosol)
   Genes: 869692.4.3388_56.peg

82. Estradiol-17-glucuronide beta-glucuronidase
   17beta-estradiol 3-glucosiduronic acid + H2O → Estradiol c + D-glucuronate + H+  (cytosol)
   Genes: 869692.4.3388_56.peg

83. Estriol-16-glucuronide beta-glucuronidase
   16-Glucuronide-estriol + H2O → Estriol c + D-glucuronate + H+  (cytosol)
   Genes: 869692.4.3388_56.peg

84. Estrone-3-glucuronide beta-glucuronidase
   estrone 3-glucosiduronic acid + H2O → Estrone cytosol + D-glucuronate + H+  (cytosol)
   Genes: 869692.4.3388_56.peg

85. Ezetimibe Glucuronide beta-glucuronidase
   Ezetimibe Glucuronide + H2O → Ezetimibe + D-glucuronate  (cytosol)
   Genes: 869692.4.3388_56.peg

86. Cytosine Deaminase (5-Fluorocytosine)
   5-Fluorocytosine + H2O + H+ → 5-Fluorouracil + Ammonium  (cytosol)
   Genes: 869692.4.4406.peg

87. Cytosine Deaminase (5-Fluorocytosine), periplasmatic
   5-Fluorocytosine + H2O + H+ → 5-Fluorouracil + Ammonium  (periplasm)

88. fluvstatin-glucuronide beta-glucuronidase
   fluvstatin-glucuronide + H2O → fluvastatin + D-glucuronate  (cytosol)
   Genes: 869692.4.3388_56.peg

89. des-isopropyl-dihydro-fluvastatin-tetranor-glucuronide beta-glucuronidase
   des-isopropyl-dihydro-fluvastatin-tetranor-glucuronide + H2O → des-isopropyl-dihydro-fluvastatin-tetranor + D-glucuronate  (cytosol)
   Genes: 869692.4.3388_56.peg

90. Galantamine Glucuronide beta-glucuronidase
   Galantamine Glucuronide + H2O → D-glucuronate + Galantamine  (cytosol)
   Genes: 869692.4.3388_56.peg

91. Gemfibrozil 1-O-Beta-Glucuronide beta-glucuronidase
   Gemfibrozil 1-O-Beta-Glucuronide + H2O → D-glucuronate + Gemfibrozil + H+  (cytosol)
   Genes: 869692.4.3388_56.peg

92. M3 Glucuronide beta-glucuronidase
   M3 Glucuronide + H2O → D-glucuronate + Gemfibrozil M3 (Benzoic Acid Metabolite) + H+  (cytosol)
   Genes: 869692.4.3388_56.peg

93. M2 Glucuronide beta-glucuronidase
   M2 Glucuronide + H2O → D-glucuronate + Gemfibrozil M2 (Benzyl Alcohol Metabolite) + H+  (cytosol)
   Genes: 869692.4.3388_56.peg

94. M1 Glucuronide beta-glucuronidase
   M1 Glucuronide + H2O → D-glucuronate + Gemfibrozil M1 (4-Ring Hydroxylated Metabolite) + H+  (cytosol)
   Genes: 869692.4.3388_56.peg

95. glucuronide-thiomethyl-acetaminophen conjugate beta-glucuronidase
   glucuronide-thiomethyl-acetaminophen conjugate + H2O → D-glucuronate + thiomethyl-conjugate-acetaminophen  (cytosol)
   Genes: 869692.4.3388_56.peg

96. H+/K+ Gastric/Non-Gastric P-ATPase And ABC ATPase, periplasmatic, EC 3.6.3.10, 3.6.3.12
   ATP [cytosol] + H2O [cytosol] + potassium [periplasm] → ADP [cytosol] + H+ [periplasm] + potassium [cytosol] + phosphate [cytosol]

97. Hesperetin 3 7-Diglucuronide beta-glucuronidase
   H2O + Hesperetin 3,7-Diglucuronide → D-glucuronate + Hesperetin 7-O-Glucuronide (Aglycone Of Hesperidin)  (cytosol)
   Genes: 869692.4.3388_56.peg

98. Hesperetin 7-O-Glucuronide (Aglycone Of Hesperidin) beta-glucuronidase
   H2O + Hesperetin 7-O-Glucuronide (Aglycone Of Hesperidin) → D-glucuronate + Hesperetin  (cytosol)
   Genes: 869692.4.3388_56.peg

99. Hesperetin 3 7-Diglucuronide beta-glucuronidase
   H2O + Hesperetin 3,7-Diglucuronide → D-glucuronate + Hesperetin 3-O-Glucuronide (Aglycone Of Hesperidin)  (cytosol)
   Genes: 869692.4.3388_56.peg

100. Hesperetin 3-O-Glucuronide (Aglycone Of Hesperidin) beta-glucuronidase
   H2O + Hesperetin 3-O-Glucuronide (Aglycone Of Hesperidin) → D-glucuronate + Hesperetin  (cytosol)
   Genes: 869692.4.3388_56.peg

101. Hesperetin 3-O-Glucuronide 7-Sulfate beta-glucuronidase
   H2O + Hesperetin 3-O-Glucuronide 7-Sulfate → D-glucuronate + H+ + Hesperetin 7-O-Sulfate  (cytosol)
   Genes: 869692.4.3388_56.peg

102. Hesperetin 7-O-Glucuronide 3-Sulfate beta-glucuronidase
   H2O + Hesperetin 7-O-Glucuronide 3-Sulfate → D-glucuronate + H+ + Hesperetin 3-O-Sulfate  (cytosol)
   Genes: 869692.4.3388_56.peg

103. ibuprofen acyl glucuronide beta-glucuronidase
   H2O + ibuprofen acyl glucuronide → D-glucuronate + H+ + ibuprofen-S  (cytosol)
   Genes: 869692.4.3388_56.peg

104. Indomethacin Glucuronide beta-glucuronidase
   H2O + Indomethacin Glucuronide → D-glucuronate + H+ + Indomethacin  (cytosol)
   Genes: 869692.4.3388_56.peg

105. Indanyl Glucuronide M1 beta-glucuronidase
   H2O + Indanyl Glucuronide M1 → D-glucuronate + H+ + Indinavir  (cytosol)
   Genes: 869692.4.3388_56.peg

106. 5-aminosalicylic acid acetylation
   Acetyl-CoA + Isoniazid ⇌ N-Acetylisoniazid + CoA  (cytosol)
   Genes: 869692.4.3537_48.peg

107. Isosorbide 5-Mononitrate 2-Beta-D-Glucuronide beta-glucuronidase
   H2O + Isosorbide 5-Mononitrate 2-Beta-D-Glucuronide → D-glucuronate + Isosorbide 5-Mononitrate  (cytosol)
   Genes: 869692.4.3388_56.peg

108. Ketoprofen Glucuronide beta-glucuronidase
   H2O + Ketoprofen Glucuronide → D-glucuronate + H+ + Ketoprofen (2-(3-Benzoylphenyl)Propionic Acid)  (cytosol)
   Genes: 869692.4.3388_56.peg

109. Losartan-N1-glucuronide beta-glucuronidase
   H2O + Losartan-N1-glucuronide → D-glucuronate + H+ + Losartan  (cytosol)
   Genes: 869692.4.3388_56.peg

110. Losartan-M4 (glucuronide derivative) beta-glucuronidase
   H2O + Losartan-M4 (glucuronide derivative) → D-glucuronate + H+ + Losartan-E3174/ losartan-M6  (cytosol)
   Genes: 869692.4.3388_56.peg

111. Losartan-N2-glucuronide / Losartan-M7 beta-glucuronidase
   H2O + Losartan-N2-glucuronide / Losartan-M7 → D-glucuronate + H+ + Losartan  (cytosol)
   Genes: 869692.4.3388_56.peg

112. Midazolam-glucuronide beta-glucuronidase
   H2O + Midazolam-Glucuronide → D-glucuronate + H+ + Midazolam  (cytosol)
   Genes: 869692.4.3388_56.peg

113. Midazolam Glucuronide beta-glucuronidase
   H2O + Midazolam Glucuronide → D-glucuronate + Midazolam  (cytosol)
   Genes: 869692.4.3388_56.peg

114. Misonidazole Glucuronide beta-glucuronidase
   H2O + Misonidazole Glucuronide → D-glucuronate + Misonidazole  (cytosol)
   Genes: 869692.4.3388_56.peg

115. Morphine 3-Glucuronide beta-glucuronidase
   H2O + Morphine 3-Glucuronide → D-glucuronate + H+ + Morphine  (cytosol)
   Genes: 869692.4.3388_56.peg

116. Morphine 6-Glucuronide beta-glucuronidase
   H2O + Morphine 6-Glucuronide → D-glucuronate + H+ + Morphine  (cytosol)
   Genes: 869692.4.3388_56.peg

117. Metronidazole Beta-D-Glucuronide beta-glucuronidase
   H2O + Metronidazole Beta-D-Glucuronide → D-glucuronate + Metronidazole  (cytosol)
   Genes: 869692.4.3388_56.peg

118. Nisoldipine (M5) Glucuronide beta-glucuronidase
   H2O + Nisoldipine (M5) Glucuronide → D-glucuronate + H+ + Nisoldipine (M5)  (cytosol)
   Genes: 869692.4.3388_56.peg

119. Norverapamil Glucuronide beta-glucuronidase
   H2O + H+ + Norverapamil Glucuronide → D-glucuronate + Norverapamil  (cytosol)
   Genes: 869692.4.3388_56.peg

120. beta-glucuronidase reaction product export Norverapamil, periplasmatic
   Norverapamil [cytosol] → Norverapamil [periplasm]

121. N-Hydroxylated Phenacetin Glucuronide beta-glucuronidase
   N-Hydroxylated Phenacetin Glucuronide + H2O → N-Hydroxylated Phenacetin + D-glucuronate  (cytosol)
   Genes: 869692.4.3388_56.peg

122. O-Desmethylepigalantamine Glucuronide beta-glucuronidase
   H2O + O-Desmethylepigalantamine Glucuronide → D-glucuronate + O-Desmethylepigalantamine  (cytosol)
   Genes: 869692.4.3388_56.peg

123. O-Desmethylgalantamine Glucuronide beta-glucuronidase
   H2O + O-Desmethylgalantamine Glucuronide → D-glucuronate + O-Desmethylgalantamine  (cytosol)
   Genes: 869692.4.3388_56.peg

124. Etravarine Monohydroxylated Glucuronide (M7) beta-glucuronidase
   H2O + Etravarine Monohydroxylated Glucuronide (M7) → D-glucuronate + H+ + Etravarine Monohydroxylated (M1, M2, M3)  (cytosol)
   Genes: 869692.4.3388_56.peg

125. Phenobarbital O-Glucuronide beta-glucuronidase
   H2O + Phenobarbital O-Glucuronide → D-glucuronate + P-Hydroxyphenobarbital  (cytosol)
   Genes: 869692.4.3388_56.peg

126. 3-(3-Hydroxyphenyl)Propionate Glucuronide beta-glucuronidase
   H2O + 3-(3-Hydroxyphenyl)Propionate Glucuronide → D-glucuronate + p-hydroxyphenylpropionic acid  (cytosol)
   Genes: 869692.4.3388_56.peg

127. Phenacetin Glucuronide beta-glucuronidase
   H2O + Phenacetin Glucuronide → N-Hydroxylated Phenacetin + D-glucuronate  (cytosol)
   Genes: 869692.4.3388_56.peg

128. Probenecid Acyl Beta-D-Glucuronide beta-glucuronidase
   H2O + Probenecid Acyl Beta-D-Glucuronide → D-glucuronate + H+ + Probenecid  (cytosol)
   Genes: 869692.4.3388_56.peg

129. Prontosil Glucuronide beta-glucuronidase
   H2O + Prontosil Glucuronide → D-glucuronate + Prontosil  (cytosol)
   Genes: 869692.4.3388_56.peg

130. Propranolol Glucuronide beta-glucuronidase
   H2O + Propranolol Glucuronide → D-glucuronate + Propranolol  (cytosol)
   Genes: 869692.4.3388_56.peg

131. Paroxetine Mii Glucuronide beta-glucuronidase
   H2O + Paroxetine Mii Glucuronide → D-glucuronate + H+ + Paroxetine Mii  (cytosol)
   Genes: 869692.4.3388_56.peg

132. Paroxetine Mi Glucuronide beta-glucuronidase
   H2O + Paroxetine Mi Glucuronide → D-glucuronate + H+ + Paroxetine Mi  (cytosol)
   Genes: 869692.4.3388_56.peg

133. pitavastatin-glucuronide beta-glucuronidase
   2 H2O + pitavastatin-glucuronide → 2 D-glucuronate + 2 H+ + pitavastatin  (cytosol)
   Genes: 869692.4.3388_56.peg

134. pravastatin glucuronide beta-glucuronidase
   H2O + pravastatin glucuronide → D-glucuronate + pravastatin  (cytosol)
   Genes: 869692.4.3388_56.peg

135. Lactam N-Glucuronide Of R406 beta-glucuronidase
   H2O + Lactam N-Glucuronide Of R406 → D-glucuronate + H+ + R406  (cytosol)
   Genes: 869692.4.3388_56.peg

136. Glucuronide R529 beta-glucuronidase
   H2O + Glucuronide R529 → D-glucuronate + H+ + R529  (cytosol)
   Genes: 869692.4.3388_56.peg

137. Regorafenib-glucuronide beta-glucuronidase
   H2O + regorafenib-N-ß-glucuronide → D-glucuronate + H+ + Regorafenib  (cytosol)
   Genes: 869692.4.3388_56.peg

138. Repaglinide Acyl-Beta-D-Glucuronide beta-glucuronidase
   H2O + Repaglinide Acyl-Beta-D-Glucuronide → D-glucuronate + H+ + Repaglinide  (cytosol)
   Genes: 869692.4.3388_56.peg

139. SKF 104557 Carbamyl Glucuronide beta-glucuronidase
   H2O + SKF 104557 Carbamyl Glucuronide → CO2 + D-glucuronate + H+ + SKF 104557 (N-Despropyl Ropinirole)  (cytosol)
   Genes: 869692.4.3388_56.peg

140. SKF 96990 Glucuronide beta-glucuronidase
   H2O + SKF 96990 Glucuronide → D-glucuronate + SKF 96990  (cytosol)
   Genes: 869692.4.3388_56.peg

141. SKF 89124 Glucuronide beta-glucuronidase
   H2O + SKF 89124 Glucuronide → D-glucuronate + Hydroxy Ropinirole  (cytosol)
   Genes: 869692.4.3388_56.peg

142. rosuvastatin-glucuronide beta-glucuronidase
   2 H2O + rosuvastatin-glucuronide → 2 D-glucuronate + 2 H+ + rosuvastatin  (cytosol)
   Genes: 869692.4.3388_56.peg

143. R-6-Hydroxywarfarin Glucuronate beta-glucuronidase
   R-6-Hydroxywarfarin Glucuronate + H2O → R-6-Hydroxywarfarin + D-glucuronate + 2 H+  (cytosol)
   Genes: 869692.4.3388_56.peg

144. R-7-Hydroxy Warfarin Glucuronate beta-glucuronidase
   R-7-Hydroxy Warfarin Glucuronate + H2O → R-7-Hydroxywarfarin + D-glucuronate + 2 H+  (cytosol)
   Genes: 869692.4.3388_56.peg

145. R-8-Hydroxywarfarin Glucuronate beta-glucuronidase
   R-8-Hydroxywarfarin Glucuronate + H2O → R-8-Hydroxywarfarin + D-glucuronate + 2 H+  (cytosol)
   Genes: 869692.4.3388_56.peg

146. SCH 488128 beta-glucuronidase
   H2O + SCH 488128 → Ezetimibe + D-glucuronate  (cytosol)
   Genes: 869692.4.3388_56.peg

147. SCH 57871 Glucuronide beta-glucuronidase
   H2O + SCH 57871 Glucuronide → D-glucuronate + SCH 57871  (cytosol)
   Genes: 869692.4.3388_56.peg

148. Selenate reductase (2-demethylmenaquinone), periplasmatic
   2-Demethylmenaquinol 8 [cytosol] + selenate [periplasm] → 2-Demethylmenaquinone 8 [cytosol] + H2O [periplasm] + selenite [periplasm]

149. Selenate reductase (Menaquinol), periplasmatic
   Menaquinol 8 [cytosol] + selenate [periplasm] → H2O [periplasm] + Menaquinone 8 [cytosol] + selenite [periplasm]

150. Nw 1689 Acyl Glucuronide beta-glucuronidase
   H2O + Nw 1689 Acyl Glucuronide → D-glucuronate + H+ + Nw 1689 (N-Dealkylated Safinamide)  (cytosol)
   Genes: 869692.4.3388_56.peg

151. Sulfathiazole Glucuronide beta-glucuronidase
   H2O + Sulfathiazole Glucuronide → D-glucuronate + Sulfathiazole  (cytosol)
   Genes: 869692.4.3388_56.peg

152. simvastatin-acyl-glucuronide beta-glucuronidase
   H2O + simvastatin-acyl-glucuronide → D-glucuronate + H+ + simvastatin dihydroxy acid form  (cytosol)
   Genes: 869692.4.3388_56.peg

153. 2-Sulfamoylacetylphenol Glucuronide beta-glucuronidase
   H2O + 2-Sulfamoylacetylphenol Glucuronide → D-glucuronate + H+ + 2-Sulfamoylacetylphenol  (cytosol)
   Genes: 869692.4.3388_56.peg

154. SN38 glucuronide beta-glucuronidase
   H2O + SN38 glucuronide → D-glucuronate + H+ + SN-38  (cytosol)
   Genes: 869692.4.3388_56.peg

155. Sulfinpyrazone Glucuronide beta-glucuronidase
   H2O + Sulfinpyrazone Glucuronide → D-glucuronate + Sulfinpyrazone  (cytosol)
   Genes: 869692.4.3388_56.peg

156. Sulfinpyrazone Sulfone Glucuronide beta-glucuronidase
   H2O + Sulfinpyrazone Sulfone Glucuronide → D-glucuronate + Sulfinpyrazone Sulfone  (cytosol)
   Genes: 869692.4.3388_56.peg

157. Sitagliptin M3 (Ether Glucuronide Conjugate Of A Hydroxylated Derivative) beta-glucuronidase
   H2O + Sitagliptin M3 (Ether Glucuronide Conjugate Of A Hydroxylated Derivative) → D-glucuronate + Sitagliptin  (cytosol)
   Genes: 869692.4.3388_56.peg

158. Sitagliptin M4 (N-Carbomyl Glucuronide Conjugate) beta-glucuronidase
   H2O + H+ + Sitagliptin M4 (N-Carbomyl Glucuronide Conjugate) → CO2 + D-glucuronate + Sitagliptin  (cytosol)
   Genes: 869692.4.3388_56.peg

159. S-4-Hydroxywarfarin Glucuronate beta-glucuronidase
   S-4-Hydroxywarfarin Glucuronate + H2O → S-4-Hydroxywarfarin + D-glucuronate + 2 H+  (cytosol)
   Genes: 869692.4.3388_56.peg

160. S-6-Hydroxywarfarin Glucuronate beta-glucuronidase
   S-6-Hydroxywarfarin Glucuronate + H2O → S-6-Hydroxywarfarin + D-glucuronate + 2 H+  (cytosol)
   Genes: 869692.4.3388_56.peg

161. N-(2-Methyl-3-Chlorophenyl)-Anthranilic Acid beta-glucuronidase
   H2O + N-(2-Methyl-3-Chlorophenyl)-Anthranilic Acid → D-glucuronate + H+ + Tolfenamic Acid  (cytosol)
   Genes: 869692.4.3388_56.peg

162. Troglitazone Glucuronide beta-glucuronidase
   H2O + Troglitazone Glucuronide → D-glucuronate + Troglitazone  (cytosol)
   Genes: 869692.4.3388_56.peg

163. NAD(P) transhydrogenase, periplasmatic, EC 1.6.1.1
   2 H+ [periplasm] + NADH [cytosol] + NADP+ [cytosol] → 2 H+ [cytosol] + NAD+ [cytosol] + NADPH [cytosol]

164. N-(2-Hydroxymethyl-3-Chlorophenyl)-Anthranilic Acid beta-glucuronidase
   H2O + N-(2-Hydroxymethyl-3-Chlorophenyl)-Anthranilic Acid → D-glucuronate + H+ + Tolfenamic Acid 2  (cytosol)
   Genes: 869692.4.3388_56.peg

165. N-(2-Hydroxymethyl-3-Chloro-4-Hydroxyphenyl)-Anthranilic Acid beta-glucuronidase
   H2O + N-(2-Hydroxymethyl-3-Chloro-4-Hydroxyphenyl)-Anthranilic Acid → D-glucuronate + H+ + Tolfenamic Acid 2A  (cytosol)
   Genes: 869692.4.3388_56.peg

166. N-(2-Formyl-3-Chlorophenyl) Anthranilic Acid beta-glucuronidase
   H2O + N-(2-Formyl-3-Chlorophenyl) Anthranilic Acid → D-glucuronate + H+ + Tolfenamic Acid 3  (cytosol)
   Genes: 869692.4.3388_56.peg

167. Tolfenamic Acid M4A beta-glucuronidase
   H2O + Tolfenamic Acid M4A → D-glucuronate + H+ + Tolfenamic Acid 1A  (cytosol)
   Genes: 869692.4.3388_56.peg

168. N-(2-Methyl-3- Chloro-4-Hydroxyphenyl)-Anthranilic Acid beta-glucuronidase
   H2O + N-(2-Methyl-3- Chloro-4-Hydroxyphenyl)-Anthranilic Acid → D-glucuronate + H+ + Tolfenamic Acid 1A  (cytosol)
   Genes: 869692.4.3388_56.peg

169. Tolfenamic Acid M5A beta-glucuronidase
   H2O + Tolfenamic Acid M5A → D-glucuronate + Tolfenamic Acid 1B  (cytosol)
   Genes: 869692.4.3388_56.peg

170. Tolfenamic Acid M5B beta-glucuronidase
   H2O + Tolfenamic Acid M5B → D-glucuronate + N-(2-Methyl-3-Chloro-5-Hydroxyphenyl)-Anthranilic Acid  (cytosol)
   Genes: 869692.4.3388_56.peg

171. N-(2-Methyl-3-Chloro-5-Hydroxyphenyl)-Anthranilic Acid beta-glucuronidase
   H2O + N-(2-Methyl-3-Chloro-5-Hydroxyphenyl)-Anthranilic Acid → D-glucuronate + H+ + Tolfenamic Acid 1B  (cytosol)
   Genes: 869692.4.3388_56.peg

172. N-(2-Carboxy-3-Chlorophenyl)-Anthranilic Acid beta-glucuronidase
   H2O + N-(2-Carboxy-3-Chlorophenyl)-Anthranilic Acid → D-glucuronate + H+ + Tolfenamic Acid 4  (cytosol)
   Genes: 869692.4.3388_56.peg

173. N-(2-Methyl-3-Chloro-4-Metoxyphenyl)-Anthranilic Acid beta-glucuronidase
   H2O + N-(2-Methyl-3-Chloro-4-Metoxyphenyl)-Anthranilic Acid → D-glucuronate + H+ + Tolfenamic Acid 1X  (cytosol)
   Genes: 869692.4.3388_56.peg

174. Telmisartan Glucuronide beta-glucuronidase
   H2O + Telmisartan Glucuronide → D-glucuronate + H+ + Telmisartan  (cytosol)
   Genes: 869692.4.3388_56.peg

175. Tolcapone N-Acetyl Amino Glucuronide beta-glucuronidase
   H2O + Tolcapone N-Acetyl Amino Glucuronide → D-glucuronate + Tolcapone N-Acetyl Amino Metabolite  (cytosol)
   Genes: 869692.4.3388_56.peg

176. Tolcapone Amine Glucuronide beta-glucuronidase
   H2O + Tolcapone Amine Glucuronide → D-glucuronate + Tolcapone Amine Derivative  (cytosol)
   Genes: 869692.4.3388_56.peg

177. Tolcapone 3-Beta-D-Glucuronide beta-glucuronidase
   H2O + Tolcapone 3-Beta-D-Glucuronide → D-glucuronate + Tolcapone  (cytosol)
   Genes: 869692.4.3388_56.peg

178. Tempol 1-O-Glucuronide And 4-O-Glucoside beta-glucuronidase
   H2O + Tempol 1-O-Glucuronide And 4-O-Glucoside → D-glucuronate + H+ + Tempol 4-O-Glucoside  (cytosol)
   Genes: 869692.4.3388_56.peg

179. Tempol 4-O-Glucuronide beta-glucuronidase
   H2O + Tempol 4-O-Glucuronide → D-glucuronate + H+ + Tempol Hydroxylamine  (cytosol)
   Genes: 869692.4.3388_56.peg

180. thiomethyl-sulphoxide-acetaminophen-glucuronide beta-glucuronidase
   H2O + thiomethyl-sulphoxide-acetaminophen-glucuronide → D-glucuronate + thiomethyl-sulphoxide-conjugate-acetaminophen  (cytosol)
   Genes: 869692.4.3388_56.peg

181. Eltrombopag M3 (Glucuronide Conjugate) beta-glucuronidase
   2 S-Adenosyl-L-homocysteine + Eltrombopag M3 (Glucuronide Conjugate) + 4 H+ + 2 NADH → 2 S-Adenosyl-L-methionine + D-glucuronate + 2 NAD+ + Sb-611855 (Intermediate Of M3)  (cytosol)
   Genes: 869692.4.3388_56.peg

182. glucuronide-conjugate of 3-methoxy-acetaminophen beta-glucuronidase
   S-Adenosyl-L-methionine + glucuronide-conjugate of 3-methoxy-acetaminophen + H2O → 3-methoxy-acetaminophen + S-Adenosyl-L-homocysteine + D-glucuronate + H+  (cytosol)
   Genes: 869692.4.3388_56.peg